One subsystem of Stanieria-Cyanosphaera (paromita98/RECONSTRUCTION-OF-GENOME-SCALE-METABOLIC-MODEL), a genome-scale metabolic model of Stanieria cyanosphaera: 4 reactions.

reaction | equation | compartment | EC | gene rule | PMID
rxn04646 | H+ + O2 + NADH + Trichlorobenzene A => NAD + 3,4,6-Trichloro-cis-1,2-dihydroxycyclohexa-3,5-diene | cytosol | 1.14.12.26 | - | -
rxn04671 | H+ + O2 + NADH + Chlorobenzene => NAD + 3-Chloro-cis-1,2-dihydroxycyclohexa-3,5-diene | cytosol | 1.14.12.26 | - | -
RXN-9853 | H+ + O2 + NADH + 1,3-Dichlorobenzene => NAD + (1R,2S)-3,5-dichlorocyclohexa-3,5-diene-1,2-diol | cytosol | 1.14.12.26 | - | -
RXN-9878 | H+ + O2 + NADH + o-Dichlorobenzene => NAD + (1R,2S)-3,4-dichlorocyclohexa-3,5-diene-1,2-diol | cytosol | 1.14.12.26 | - | -

Subsystem: 1,2,4-trichlorobenzene degradation